Cardiolipin Biosynthesis CL(i-12:0/15:0/16:0/i-18:0) (SMP0311475)

Organism: Mus musculus
Category: Metabolite Pathway / Metabolic

Summary
Cardiolipin (CL) is an important component of the inner mitochondrial membrane where it constitutes about 20% of the total lipid composition. It is essential for the optimal function of numerous enzymes that are involved in mitochondrial energy metabolism (Wikipedia). Cardiolipin biosynthesis occurs mainly in the mitochondria, but there also exists an alternative synthesis route for CDP-diacylglycerol that takes place in the endoplasmic reticulum. This second route may supplement this pathway. All membrane-localized enzymes are coloured dark green in the image. First, dihydroxyacetone phosphate (or glycerone phosphate) from glycolysis is used by the cytosolic enzyme glycerol-3-phosphate dehydrogenase [NAD(+)] to synthesize sn-glycerol 3-phosphate. Second, the mitochondrial outer membrane enzyme glycerol-3-phosphate acyltransferase esterifies an acyl-group to the sn-1 position of sn-glycerol 3-phosphate to form 1-acyl-sn-glycerol 3-phosphate (lysophosphatidic acid or LPA). Third, the enzyme 1-acyl-sn-glycerol-3-phosphate acyltransferase converts LPA into phosphatidic acid (PA or 1,2-diacyl-sn-glycerol 3-phosphate) by esterifying an acyl-group to the sn-2 position of the glycerol backbone. PA is then transferred to the inner mitochondrial membrane to continue cardiolipin synthesis. Fourth, magnesium-dependent phosphatidate cytidylyltransferase catalyzes the conversion of PA into CDP-diacylglycerol. Fifth, CDP-diacylglycerol--glycerol-3-phosphate 3-phosphatidyltransferase synthesizes phosphatidylglycerophosphate (PGP). Sixth, phosphatidylglycerophosphatase and protein-tyrosine phosphatase dephosphorylates PGP to form phosphatidylglycerol (PG). Last, cardiolipin synthase catalyzes the synthesis of cardiolipin by transferring a phosphatidyl group from a second CDP-diacylglycerol to PG. It requires a divalent metal cation cofactor.

Reactions among these elements
1. Dihydroxyacetone phosphate + NADH => Glycerol 3-phosphate + NAD; catalyst: Glycerol-3-phosphate dehydrogenase [NAD(+)], cytoplasmic (Gpd1)
2. Isododecanoyl-CoA + Glycerol 3-phosphate => Coenzyme A + LysoPA(i-12:0/0:0); catalyst: Glycerol-3-phosphate acyltransferase

Proteins
Glycerol-3-phosphate dehydrogenase [NAD(+)], cytoplasmic (Gpd1, P13707); Glycerol-3-phosphate dehydrogenase [NAD(+)], cytoplasmic (Gpd1, Q5DTS5); 1-Acyl-sn-glycerol-3-phosphate acyltransferase epsilon (Agpat5, Q9D1E8); 1-acyl-sn-glycerol-3-phosphate acyltransferase epsilon (Agpat5, Q8CGN6); Phosphatidate cytidylyltransferase 2 (Cds2, Q99L43); Phosphatidate cytidylyltransferase 2 (Cds2, Q6NSU1); CDP-diacylglycerol--glycerol-3-phosphate 3-phosphatidyltransferase, mitochondrial (Pgs1, Q8BHF7); CDP-diacylglycerol--glycerol-3-phosphate 3-phosphatidyltransferase, mitochondrial (Pgs1, Q8R4R7); Phosphatidylglycerophosphatase and protein-tyrosine phosphatase 1 (Ptpmt1, Q66GT5); Phosphatidylglycerophosphatase and protein-tyrosine phosphatase 1 (Ptpmt1, Q9D622); Glycerol-3-phosphate acyltransferase; Cardiolipin synthase

Genes in the diagram
Gpam, Crls1

Metabolites
Coenzyme A; Cytidine monophosphate; Cytidine triphosphate; Dihydroxyacetone phosphate; Glycerol 3-phosphate; Hydrogen Ion; Isododecanoyl-CoA; LysoPA(i-12:0/0:0); NAD; NADH; Pentadecanoyl-CoA; PG(16:0/16:0); Phosphate; Pyrophosphate; Water

References
PMID 3027100, PMID 3755721, PMID 3015943, PMID 1721057, PMID 16682971, PMID 16141072